Path2Models BMID000000142789: Valine, leucine and isoleucine degradation
Organism: Streptococcus mutans GS-5
11 reactions and 11 genes.
The model assigns no subsystems; reactions are grouped by the KEGG pathway of their KEGG reaction, so a group may be only a fragment of its pathway. Arrows are two-way because the pipeline did not curate directions.

- H(+) + CoA + (3S)-3-hydroxy-3-methylglutaryl-CoA(5-) ⇌ acetoacetyl-CoA(4-) + H2O + acetyl-CoA(4-) in the intracellular. acetyl-CoA:acetoacetyl-CoA C-acetyltransferase (thioester-hydrolysing, carboxymethyl-forming) (EC 2.3.3.10, 4.1.3.5), encoded by SMUGS5_04170. KEGG R01978.
- H2O + L-isoleucine zwitterion + dioxygen ⇌ NH4(+) + hydrogen peroxide + (S)-3-methyl-2-oxovalerate in the intracellular. L-Isoleucine:oxygen oxidoreductase (deaminating) (EC 1.4.3.2), encoded by SMUGS5_05340. KEGG R02197.
- 2-oxoglutarate + L-isoleucine zwitterion ⇌ (S)-3-methyl-2-oxovalerate + L-glutamate in the intracellular. L-Isoleucine:2-oxoglutarate aminotransferase (EC 2.6.1.42, 2.6.1.67), encoded by SMUGS5_05340. KEGG R02199.
- 2 H(+) + (S)-3-methyl-2-oxovalerate + Thiamine diphosphate ⇌ CO(2) + 2-Methyl-1-hydroxybutyl-TPP in the intracellular. R07603 (EC 1.2.4.4), encoded by SMUGS5_00555 or SMUGS5_06355. KEGG R07603.
- H(+) + [Dihydrolipoyllysine-residue (2-methylpropanoyl)transferase] S-(2-methylbutanoyl)dihydrolipoyllysine + Thiamine diphosphate ⇌ 2-Methyl-1-hydroxybutyl-TPP + Enzyme N6-(lipoyl)lysine in the intracellular. R07604 (EC 1.2.4.4), encoded by SMUGS5_00555 or SMUGS5_06355. KEGG R07604.
- H(+) + NADH(2-) + Enzyme N6-(lipoyl)lysine ⇌ dihydrolipoylprotein + NAD(+) in the intracellular. enzyme N6-(dihydrolipoyl)lysine:NAD+ oxidoreductase (EC 1.8.1.4), encoded by SMUGS5_00555 or SMUGS5_06355 or SMUGS5_00540 or SMUGS5_00545 or SMUGS5_00550 or SMUGS5_06340 or SMUGS5_06345 or SMUGS5_06350. KEGG R07618.
- dihydrolipoylprotein + 2-methylbutanoyl-CoA ⇌ CoA + [Dihydrolipoyllysine-residue (2-methylpropanoyl)transferase] S-(2-methylbutanoyl)dihydrolipoyllysine in the intracellular. (S)-2-methylbutanoyl-CoA:enzyme N6-(dihydrolipoyl)lysine S-(2-methylbutanoyl)transferase (EC 2.3.1.168), encoded by SMUGS5_00555 or SMUGS5_06355. KEGG R03174.
- H(+) + NADH(2-) + NH4(+) + 4-methyl-2-oxopentanoate ⇌ L-leucine zwitterion + H2O + NAD(+) in the intracellular. L-leucine:NAD+ oxidoreductase (deaminating) (EC 1.4.1.9), encoded by SMUGS5_05340. KEGG R01088.
- 4-methyl-2-oxopentanoate + L-glutamate ⇌ L-leucine zwitterion + 2-oxoglutarate in the intracellular. L-Leucine:2-oxoglutarate aminotransferase (EC 2.6.1.42, 2.6.1.6, 2.6.1.67), encoded by SMUGS5_05340. KEGG R01090.
- 3-methyl-2-oxobutanoate + L-glutamate ⇌ L-valine zwitterion + 2-oxoglutarate in the intracellular. L-Valine:2-oxoglutarate aminotransferase (EC 2.6.1.42, 2.6.1.6), encoded by SMUGS5_05340 or SMUGS5_08205. KEGG R01214.
- H(+) + NADH(2-) + NH4(+) + 3-methyl-2-oxobutanoate ⇌ L-valine zwitterion + H2O + NAD(+) in the intracellular. L-Valine:NAD+ oxidoreductase(deaminating) (EC 1.4.1.23, 1.4.1.9), encoded by SMUGS5_05340 or SMUGS5_08205. KEGG R01434.